A KEGG organism pathway
Organism: Brucella suis bv. 2 Bs364CITA (Prokaryotes > Bacteria > Alphaproteobacteria > Brucella)
Genes are placed on KEGG's reference pathway by orthology. The organism may not use every step.

## Genes
* rocF (BSSP2_II0854): Arginase [K01476; EC 3.5.3.1]
* BSSP2_II0066: Ornithine decarboxylase / Arginine decarboxylase [K01581; EC 4.1.1.17]
* BSSP2_I1565: Ubiquinol-cytochrome C reductase iron-sulfur subunit [K00411; EC 7.1.1.8]

Name of this pathway: Efferocytosis - Brucella suis bv. 2 Bs364CITA
KEGG pathway bsuc04148
Class: Cellular Processes > Transport and catabolism
